L-phenylalanine degradation II (anaerobic) in Brevundimonas naejangsanensis
Subsystem of Brevundimonas-naejangsanensis (paromita98/RECONSTRUCTION-OF-GENOME-SCALE-METABOLIC-MODEL), a genome-scale metabolic model of Brevundimonas naejangsanensis. It holds 6 reactions and 5 genes.

reaction | equation | compartment | EC | gene rule | PMID
L-Tryptophan:2-oxoglutarate aminotransferase | 2-Oxoglutarate + L-Tryptophan <=> L-Glutamate + Indolepyruvate | cytosol | 2.6.1.1, 2.6.1.57, 2.6.1.27 | NZ_CP032707_1_2413705_2412515 | -
L-Phenylalanine:2-oxoglutarate aminotransferase | 2-Oxoglutarate + L-Phenylalanine <=> L-Glutamate + Phenylpyruvate | cytosol | 2.6.1.1, 2.6.1.57, 2.6.1.27 | NZ_CP032707_1_2413705_2412515 | -
5-Hydroxy-L-tryptophan:2-oxoglutarate aminotransferase | 2-Oxoglutarate + 5-Hydroxy-L-tryptophan <=> L-Glutamate + 5-Hydroxyindolepyruvate | cytosol | 2.6.1.1, 2.6.1.57, 2.6.1.27 | NZ_CP032707_1_2413705_2412515 | -
phenylpyruvate carboxy-lyase (phenylacetaldehyde-forming) | H+ + Phenylpyruvate => CO2 + alpha-Tolualdehyde | cytosol | 4.1.1.43 | - | -
Phenylacetaldehyde:NAD+ oxidoreductase | H2O + NAD + alpha-Tolualdehyde <=> H+ + NADH + PACT | cytosol | 1.2.1.39 | NZ_CP032707_1_1326563_1327969 or NZ_CP032707_1_153547_152096 or NZ_CP032707_1_1634255_1632834 or NZ_CP032707_1_2027295_2025856 | -
3-(indol-3-yl)pyruvate carboxy-lyase [(2-indol-3-yl)acetaldehyde-forming] | H+ + Indolepyruvate => CO2 + Indoleacetaldehyde | cytosol | 4.1.1.43 | - | -

Genes: NZ_CP032707_1_2413705_2412515, NZ_CP032707_1_1326563_1327969, NZ_CP032707_1_153547_152096, NZ_CP032707_1_1634255_1632834, NZ_CP032707_1_2027295_2025856